eciSM966_batch (ecModels, model): Glycerophospholipid metabolism
Organism: an organism that the file does not name
80 reactions and 29 genes.

1. sn-Glycerol-3-phosphate:NAD+ 2-oxidoreductase (No1) (r_0355No1)
   dihydroxyacetone phosphate + H+ + NADH + 7.1225e-07 prot_W0T4T5 → glycerol 3-phosphate + NAD  (cytoplasm)
   Genes: GPD1

2. sn-Glycero-3-phosphoethanolamine glycerophosphohydrolase (reversible) (arm) (arm_r_0365_REV)
   ethanolamine + glycerol 3-phosphate + H+ → pmet_r_0365_REV  (cytoplasm)
   Genes: GDE1 or PGC1

3. sn-Glycero-3-phosphoethanolamine glycerophosphohydrolase (reversible) (No1) (r_0365_REVNo1)
   1.2626e-06 prot_W0TCY9 + pmet_r_0365_REV → H2O + sn-glycero-3-phosphoethanolamine  (cytoplasm)
   Genes: GDE1

4. sn-Glycero-3-phosphoethanolamine glycerophosphohydrolase (arm) (arm_r_0365)
   H2O + sn-glycero-3-phosphoethanolamine → pmet_r_0365  (cytoplasm)
   Genes: GDE1 or PGC1

5. sn-Glycero-3-phosphoethanolamine glycerophosphohydrolase (No1) (r_0365No1)
   1.2626e-06 prot_W0TCY9 + pmet_r_0365 → ethanolamine + glycerol 3-phosphate + H+  (cytoplasm)
   Genes: GDE1

6. ATP:ethanolamine O-phosphotransferase (No1) (r_0364No1)
   ATP + ethanolamine + 5.1071e-06 prot_W0TEA1 → ADP + H+ + O-phosphoethanolamine  (cytoplasm)
   Genes: CKI1

7. CTP:ethanolamine-phosphate cytidylyltransferase (No1) (r_0371No1)
   CTP + H+ + O-phosphoethanolamine + 0.00024155 prot_W0TAK3 → CDP-ethanolamine + diphosphate  (cytoplasm)
   Genes: ECT1

8. CDPethanolamine:1,2-diacylglycerol ethanolaminephosphotransferase (r_0376), EC 2.7.8.1
   1,2-diacyl-sn-glycerol + CDP-ethanolamine → CMP + H+ + phosphatidylethanolamine  (cytoplasm)
   Genes: CPT1

9. Phosphatidylethanolamine phosphatidohydrolase (No1) (r_0372No1)
   H2O + phosphatidylethanolamine + 0.00029869 prot_W0TA07 → ethanolamine + H+ + phosphatidate  (cytoplasm)
   Genes: SPO14

10. CTP:phosphatidate cytidyltransferase (No1) (r_0366No1)
   CTP + H+ + phosphatidate + 3.1141e-05 prot_W0TFG2 → CDP-diacylglycerol + diphosphate  (cytoplasm)
   Genes: CDS1

11. 1,2-diacyl-sn-glycerol[c]+CTP[c]<=>CDP[c]+phosphatidate[c] (reversible) (No1) (r_0389_REVNo1)
   CDP + H+ + phosphatidate + 1.6633e-07 prot_W0T576 → 1,2-diacyl-sn-glycerol + CTP  (cytoplasm)
   Genes: DGK1

12. CTP:choline-phosphate cytidylyltransferase (No1) (r_0369No1)
   choline phosphate + CTP + 2 H+ + 8.3417e-06 prot_W0TF09 → CDP-choline + diphosphate  (cytoplasm)
   Genes: PCT1

13. CDP-choline:1,2-diacyl-sn-glycerol cholinephosphotransferase (r_0363), EC 2.7.8.2
   1,2-diacyl-sn-glycerol + CDP-choline → CMP + H+ + phosphatidylcholine  (cytoplasm)
   Genes: CPT1

14. Phosphatidylcholine phosphatidohydrolase (No1) (r_0360No1)
   H2O + phosphatidylcholine + 0.00029869 prot_W0TA07 → choline + 2 H+ + phosphatidate  (cytoplasm)
   Genes: SPO14

15. ATP:choline phosphotransferase (No1) (r_0358No1)
   ATP + choline + 0.00010893 prot_W0TEA1 → ADP + choline phosphate + H+  (cytoplasm)
   Genes: CKI1

16. Phosphatidylcholine 2-acylhydrolase (reversible) (No1) (r_0353_REVNo1)
   H2O + phosphatidylcholine + 0.0048733 prot_W0T7F0 → 1-acylglycerophosphocholine + fatty acid  (cytoplasm)
   Genes: TGL4

17. Phosphatidylcholine 2-acylhydrolase (No1) (r_0353No1)
   1-acylglycerophosphocholine + fatty acid + 1.7738e-06 prot_W0T7F0 → H2O + phosphatidylcholine  (cytoplasm)
   Genes: TGL4

18. Acyl-CoA:1-acyl-sn-glycero-3-phosphocholine O-acyltransferase (arm) (arm_r_0361)
   1-acylglycerophosphocholine + acyl-CoA → pmet_r_0361  (cytoplasm)
   Genes: ALE1 or TAZ1

19. Acyl-CoA:1-acyl-sn-glycero-3-phosphocholine O-acyltransferase (No1) (r_0361No1)
   8.2305e-06 prot_W0TAY5 + pmet_r_0361 → CoA + phosphatidylcholine  (cytoplasm)
   Genes: ALE1

20. Acyl-CoA:1-acyl-sn-glycero-3-phosphocholine O-acyltransferase (No2) (r_0361No2)
   pmet_r_0361 + 8.2305e-06 prot_W0TJ01 → CoA + phosphatidylcholine  (cytoplasm)
   Genes: TAZ1

21. 1-Acyl-sn-glycero-3-phosphocholine acylhydrolase (arm) (arm_r_0377)
   1-acylglycerophosphocholine + H2O → pmet_r_0377  (cytoplasm)
   Genes: NTE1 or PLB or SPO1

22. 1-Acyl-sn-glycero-3-phosphocholine acylhydrolase (No1) (r_0377No1)
   pmet_r_0377 + 1.4065e-07 prot_W0TDF9 → fatty acid + sn-glycero-3-phosphocholine  (cytoplasm)
   Genes: NTE1

23. sn-Glycero-3-phosphocholine glycerophosphohydrolase (arm) (arm_r_0359)
   H2O + sn-glycero-3-phosphocholine → pmet_r_0359  (cytoplasm)
   Genes: GDE1 or PGC1

24. sn-Glycero-3-phosphocholine glycerophosphohydrolase (No1) (r_0359No1)
   pmet_r_0359 + 1.2626e-06 prot_W0TCY9 → choline + glycerol 3-phosphate + 2 H+  (cytoplasm)
   Genes: GDE1

25. sn-Glycero-3-phosphocholine glycerophosphohydrolase (No2) (r_0359No2)
   pmet_r_0359 + 0.00027778 prot_W0TCM6 → choline + glycerol 3-phosphate + 2 H+  (cytoplasm)
   Genes: PGC1

26. 1-Acyl-sn-glycero-3-phosphocholine acylhydrolase (No2) (r_0377No2)
   pmet_r_0377 + 1.4065e-07 prot_W0T2S9 → fatty acid + sn-glycero-3-phosphocholine  (cytoplasm)
   Genes: PLB

27. 1-Acyl-sn-glycero-3-phosphocholine acylhydrolase (No3) (r_0377No3)
   pmet_r_0377 + 1.4065e-07 prot_W0T759 → fatty acid + sn-glycero-3-phosphocholine  (cytoplasm)
   Genes: SPO1

28. 1,2-diacyl-sn-glycerol[c]+CTP[c]<=>CDP[c]+phosphatidate[c] (No1) (r_0389No1)
   1,2-diacyl-sn-glycerol + CTP + 1.3889e-05 prot_W0T576 → CDP + H+ + phosphatidate  (cytoplasm)
   Genes: DGK1

29. S-adenosyl-L-methionine:1,2-diacyl-sn-glycerol 3-amino-3-carboxypropyltransferase (r_0387)
   1,2-diacyl-sn-glycerol + S-adenosyl-L-methionine → 5-S-methyl-5-thioadenosine + diacylglycerylhomoserine + 2 H+  (cytoplasm)
   Genes: KLMA_40266

30. S-adenosylmethionine:diacylglycerylhomoserine N-methyltransferase (diacylglyceryl-N,N,N-trimethylhomoserine-forming) (r_0388)
   diacylglycerylhomoserine + 3 S-adenosyl-L-methionine → diacylglyceryl-N,N,N-trimethylhomoserine + 3 H+ + 3 S-adenosyl-L-homocysteine  (cytoplasm)
   Genes: KLMA_40266

31. S-Adenosyl-L-methionine:phosphatidylethanolamine N-methyltransferase (arm) (arm_r_0375)
   phosphatidylethanolamine + S-adenosyl-L-methionine → pmet_r_0375  (cytoplasm)
   Genes: CHO2 or OPI3

32. S-Adenosyl-L-methionine:phosphatidylethanolamine N-methyltransferase (No1) (r_0375No1)
   pmet_r_0375 + 9.7012e-06 prot_W0T913 → 2 H+ + phosphatidyl-N-methylethanolamine + S-adenosyl-L-homocysteine  (cytoplasm)
   Genes: CHO2

33. S-Adenosyl-L-methionine:phosphatidyl-N-methylethanolamine N-methyltransferase (No1) (r_0381No1)
   phosphatidyl-N-methylethanolamine + S-adenosyl-L-methionine + 3.9683e-05 prot_W0T7G3 → phosphatidyl-N-dimethylethanolamine + S-adenosyl-L-homocysteine  (cytoplasm)
   Genes: OPI3

34. S-Adenosyl-L-methionine:phosphatidyl-N-dimethylethanolamine N-methyltransferase (No1) (r_0362No1)
   phosphatidyl-N-dimethylethanolamine + S-adenosyl-L-methionine + 3.9683e-05 prot_W0T7G3 → phosphatidylcholine + S-adenosyl-L-homocysteine  (cytoplasm)
   Genes: OPI3

35. S-Adenosyl-L-methionine:phosphatidylethanolamine N-methyltransferase (No2) (r_0375No2)
   3.9683e-05 prot_W0T7G3 + pmet_r_0375 → 2 H+ + phosphatidyl-N-methylethanolamine + S-adenosyl-L-homocysteine  (cytoplasm)
   Genes: OPI3

36. Acyl-CoA:1-acyl-sn-glycero-3-phosphoethanolamine O-acyltransferase (arm) (arm_r_0382)
   CoA + phosphatidylethanolamine → pmet_r_0382  (cytoplasm)
   Genes: ALE1 or TAZ1

37. Acyl-CoA:1-acyl-sn-glycero-3-phosphoethanolamine O-acyltransferase (No1) (r_0382No1)
   8.2305e-06 prot_W0TAY5 + pmet_r_0382 → 1-acyl-sn-glycero-3-phosphoethanolamine + acyl-CoA  (cytoplasm)
   Genes: ALE1

38. Acyl-CoA:glycerone-phosphate O-acyltransferase (arm) (arm_r_0357)
   acyl-CoA + dihydroxyacetone phosphate → pmet_r_0357  (cytoplasm)
   Genes: GPT2 or SCT1

39. Acyl-CoA:glycerone-phosphate O-acyltransferase (No1) (r_0357No1)
   0.0030259 prot_W0T7E0 + pmet_r_0357 → acylglycerone phosphate + CoA  (cytoplasm)
   Genes: GPT2

40. acylglycerone phosphate[c]+H+[c]+NADPH[c]=>1-acyl-sn-glycerol 3-phosphate[c]+NADP(+)[c] (r_0378), EC 1.1.1.101
   acylglycerone phosphate + H+ + NADPH → 1-acyl-sn-glycerol 3-phosphate + NADP(+)  (cytoplasm)
   Genes: AYR1

41. Acyl-CoA:glycerone-phosphate O-acyltransferase (No2) (r_0357No2)
   0.0030259 prot_W0T7L9 + pmet_r_0357 → acylglycerone phosphate + CoA  (cytoplasm)
   Genes: SCT1

42. acyl-CoA:1-acyl-sn-glycero-3-phosphoinositol O-acyltransferase (arm) (arm_r_0384)
   1-acylglycerophosphoinositol + acyl-CoA → pmet_r_0384  (cytoplasm)
   Genes: ALE1 or TAZ1

43. acyl-CoA:1-acyl-sn-glycero-3-phosphoinositol O-acyltransferase (No1) (r_0384No1)
   8.2305e-06 prot_W0TAY5 + pmet_r_0384 → 1-phosphatidyl-1D-myo-inositol + CoA  (cytoplasm)
   Genes: ALE1

44. acyl-CoA:1-acyl-sn-glycero-3-phosphoinositol O-acyltransferase (reversible) (arm) (arm_r_0384_REV)
   1-phosphatidyl-1D-myo-inositol + CoA → pmet_r_0384_REV  (cytoplasm)
   Genes: ALE1 or TAZ1

45. acyl-CoA:1-acyl-sn-glycero-3-phosphoinositol O-acyltransferase (reversible) (No1) (r_0384_REVNo1)
   8.2305e-06 prot_W0TAY5 + pmet_r_0384_REV → 1-acylglycerophosphoinositol + acyl-CoA  (cytoplasm)
   Genes: ALE1

46. acyl-CoA[c]+monolysocardiolipin[c]<=>cardiolipin[c]+coenzyme A[c] (arm) (arm_r_0385)
   acyl-CoA + monolysocardiolipin → pmet_r_0385  (cytoplasm)
   Genes: ALE1 or TAZ1

47. acyl-CoA[c]+monolysocardiolipin[c]<=>cardiolipin[c]+coenzyme A[c] (No1) (r_0385No1)
   8.2305e-06 prot_W0TAY5 + pmet_r_0385 → cardiolipin + CoA  (cytoplasm)
   Genes: ALE1

48. acyl-CoA[c]+monolysocardiolipin[c]<=>cardiolipin[c]+coenzyme A[c] (reversible) (arm) (arm_r_0385_REV)
   cardiolipin + CoA → pmet_r_0385_REV  (cytoplasm)
   Genes: ALE1 or TAZ1

49. acyl-CoA[c]+monolysocardiolipin[c]<=>cardiolipin[c]+coenzyme A[c] (reversible) (No1) (r_0385_REVNo1)
   8.2305e-06 prot_W0TAY5 + pmet_r_0385_REV → acyl-CoA + monolysocardiolipin  (cytoplasm)
   Genes: ALE1

50. acyl-CoA[c]+monolysocardiolipin[c]<=>cardiolipin[c]+coenzyme A[c] (reversible) (No2) (r_0385_REVNo2)
   8.2305e-06 prot_W0TJ01 + pmet_r_0385_REV → acyl-CoA + monolysocardiolipin  (cytoplasm)
   Genes: TAZ1

51. acyl-CoA[c]+monolysocardiolipin[c]<=>cardiolipin[c]+coenzyme A[c] (No2) (r_0385No2)
   8.2305e-06 prot_W0TJ01 + pmet_r_0385 → cardiolipin + CoA  (cytoplasm)
   Genes: TAZ1

52. acyl-CoA:1-acyl-sn-glycero-3-phosphoinositol O-acyltransferase (reversible) (No2) (r_0384_REVNo2)
   8.2305e-06 prot_W0TJ01 + pmet_r_0384_REV → 1-acylglycerophosphoinositol + acyl-CoA  (cytoplasm)
   Genes: TAZ1

53. acyl-CoA:1-acyl-sn-glycero-3-phosphoinositol O-acyltransferase (No2) (r_0384No2)
   8.2305e-06 prot_W0TJ01 + pmet_r_0384 → 1-phosphatidyl-1D-myo-inositol + CoA  (cytoplasm)
   Genes: TAZ1

54. 1-Acyl-sn-glycero-3-phosphoethanolamine aldehydohydrolase (arm) (arm_r_0379)
   1-acyl-sn-glycero-3-phosphoethanolamine + H2O → pmet_r_0379  (cytoplasm)
   Genes: NTE1 or PLB or SPO1

55. 1-Acyl-sn-glycero-3-phosphoethanolamine aldehydohydrolase (No1) (r_0379No1)
   1.4065e-07 prot_W0TDF9 + pmet_r_0379 → fatty acid + sn-glycero-3-phosphoethanolamine  (cytoplasm)
   Genes: NTE1

56. 1-Acyl-sn-glycero-3-phosphoethanolamine aldehydohydrolase (No2) (r_0379No2)
   1.4065e-07 prot_W0T2S9 + pmet_r_0379 → fatty acid + sn-glycero-3-phosphoethanolamine  (cytoplasm)
   Genes: PLB

57. 1-Acyl-sn-glycero-3-phosphoethanolamine aldehydohydrolase (No3) (r_0379No3)
   1.4065e-07 prot_W0T759 + pmet_r_0379 → fatty acid + sn-glycero-3-phosphoethanolamine  (cytoplasm)
   Genes: SPO1

58. Acyl-CoA:1-acyl-sn-glycero-3-phosphoethanolamine O-acyltransferase (No2) (r_0382No2)
   8.2305e-06 prot_W0TJ01 + pmet_r_0382 → 1-acyl-sn-glycero-3-phosphoethanolamine + acyl-CoA  (cytoplasm)
   Genes: TAZ1

59. sn-Glycero-3-phosphoethanolamine glycerophosphohydrolase (No2) (r_0365No2)
   1.3228e-05 prot_W0TCM6 + pmet_r_0365 → ethanolamine + glycerol 3-phosphate + H+  (cytoplasm)
   Genes: PGC1

60. sn-Glycero-3-phosphoethanolamine glycerophosphohydrolase (reversible) (No2) (r_0365_REVNo2)
   1.3228e-05 prot_W0TCM6 + pmet_r_0365_REV → H2O + sn-glycero-3-phosphoethanolamine  (cytoplasm)
   Genes: PGC1

61. sn-Glycerol-3-phosphate:(acceptor) 2-oxidoreductase (No1) (r_0356No1)
   dihydroxyacetone phosphate + FADH2 + 8.3417e-06 prot_W0T8R1 → FAD + glycerol 3-phosphate + H+  (cytoplasm)
   Genes: GUT2

62. CTP:phosphatidate cytidyltransferase (No1) (r_0367No1)
   CTP [mitochondrion] + H+ [mitochondrion] + phosphatidate [mitochondrion] + 3.1141e-05 prot_W0TFG2 [cytoplasm] → CDP-diacylglycerol [mitochondrion] + diphosphate [mitochondrion]
   Genes: CDS1

63. CDP-diacylglycerol:sn-glycerol-3-phosphate 3-phosphatidyltransferase (No1) (r_0368No1)
   CDP-diacylglycerol [mitochondrion] + glycerol 3-phosphate [mitochondrion] + 0.00011871 prot_W0T5G3 [cytoplasm] → CMP [mitochondrion] + H+ [mitochondrion] + phosphatidylglycerophosphate [mitochondrion]
   Genes: PGS1

64. Phosphatidylglycerophosphate phosphohydrolase (No1) (r_0370No1)
   H2O [mitochondrion] + phosphatidylglycerophosphate [mitochondrion] + 1.1574e-05 prot_W0TCN2 [cytoplasm] → phosphate [mitochondrion] + phosphatidylglycerol [mitochondrion]
   Genes: GEP4

65. 2 phosphatidylglycerol[m]<=>cardiolipin[m]+glycerol[m] (No1) (r_0383No1)
   2 phosphatidylglycerol [mitochondrion] + 0.13537 prot_W0TG99 [cytoplasm] → cardiolipin [mitochondrion] + glycerol [mitochondrion]
   Genes: CRD1

66. 2 phosphatidylglycerol[m]<=>cardiolipin[m]+glycerol[m] (reversible) (No1) (r_0383_REVNo1)
   cardiolipin [mitochondrion] + glycerol [mitochondrion] + 0.13537 prot_W0TG99 [cytoplasm] → 2 phosphatidylglycerol [mitochondrion]
   Genes: CRD1

67. cardiolipin acylhydrolase (No1) (r_0386No1)
   cardiolipin [mitochondrion] + H2O [mitochondrion] + 1.7253e-06 prot_W0TBC3 [cytoplasm] → fatty acid [mitochondrion] + monolysocardiolipin [mitochondrion]
   Genes: CLD1

68. cardiolipin acylhydrolase (reversible) (No1) (r_0386_REVNo1)
   fatty acid [mitochondrion] + monolysocardiolipin [mitochondrion] + 1.7253e-06 prot_W0TBC3 [cytoplasm] → cardiolipin [mitochondrion] + H2O [mitochondrion]
   Genes: CLD1

69. Phsophatidyl-L-serine carboxy-lyase (arm) (arm_r_0373)
   phosphatidyl-L-serine → pmet_r_0373  (cytoplasm)
   Genes: PSD1 or PSD2

70. Phsophatidyl-L-serine carboxy-lyase (No1) (r_0373No1)
   pmet_r_0373 + 0.0052083 prot_W0TAT2 → CO2 + phosphatidylethanolamine  (cytoplasm)
   Genes: PSD1

71. Phsophatidyl-L-serine carboxy-lyase (No2) (r_0373No2)
   pmet_r_0373 + 0.0052083 prot_W0TBL5 → CO2 + phosphatidylethanolamine  (cytoplasm)
   Genes: PSD2

72. Phsophatidyl-L-serine carboxy-lyase (arm) (arm_r_0374)
   phosphatidyl-L-serine → pmet_r_0374  (mitochondrion)
   Genes: PSD1 or PSD2

73. Phsophatidyl-L-serine carboxy-lyase (No1) (r_0374No1)
   0.0052083 prot_W0TAT2 [cytoplasm] + pmet_r_0374 [mitochondrion] → CO2 [mitochondrion] + phosphatidylethanolamine [mitochondrion]
   Genes: PSD1

74. Phsophatidyl-L-serine carboxy-lyase (No2) (r_0374No2)
   0.0052083 prot_W0TBL5 [cytoplasm] + pmet_r_0374 [mitochondrion] → CO2 [mitochondrion] + phosphatidylethanolamine [mitochondrion]
   Genes: PSD2

75. L-2-Lysophosphatidylethanolamine aldehydohydrolase (arm) (arm_r_0380)
   2-acyl-sn-glycero-3-phosphoethanolamine + H2O → pmet_r_0380  (cytoplasm)
   Genes: NTE1 or PLB or SPO1

76. L-2-Lysophosphatidylethanolamine aldehydohydrolase (No1) (r_0380No1)
   1.4065e-07 prot_W0TDF9 + pmet_r_0380 → fatty acid + sn-glycero-3-phosphoethanolamine  (cytoplasm)
   Genes: NTE1

77. L-2-Lysophosphatidylethanolamine aldehydohydrolase (No2) (r_0380No2)
   1.4065e-07 prot_W0T2S9 + pmet_r_0380 → fatty acid + sn-glycero-3-phosphoethanolamine  (cytoplasm)
   Genes: PLB

78. L-2-Lysophosphatidylethanolamine aldehydohydrolase (No3) (r_0380No3)
   1.4065e-07 prot_W0T759 + pmet_r_0380 → fatty acid + sn-glycero-3-phosphoethanolamine  (cytoplasm)
   Genes: SPO1

79. Phosphatidylcholine 2-acylhydrolase (No1) (r_0354No1)
   1-acylglycerophosphocholine [endoplasmic Reticulum] + fatty acid [endoplasmic Reticulum] + 1.7738e-06 prot_W0T7F0 [cytoplasm] → H2O [endoplasmic Reticulum] + phosphatidylcholine [endoplasmic Reticulum]
   Genes: TGL4

80. Phosphatidylcholine 2-acylhydrolase (reversible) (No1) (r_0354_REVNo1)
   H2O [endoplasmic Reticulum] + phosphatidylcholine [endoplasmic Reticulum] + 0.0048733 prot_W0T7F0 [cytoplasm] → 1-acylglycerophosphocholine [endoplasmic Reticulum] + fatty acid [endoplasmic Reticulum]
   Genes: TGL4